Organism: Aeromonas hydrophila subsp. hydrophila ATCC 7966
Category: Metabolite Pathway / Metabolic
Propagated by homology from SMP0000926

## Summary
The biosynthesis of phosphoribosyl pyrophosphate begins as a product of the pentose phosphate and D-ribose 5-phosphate interaction. When catalyzed with a phosphopentomutase, the product is a ribose 1-phosphate. Ribose 1-phosphate can interact spontaneously with ATP resulting in a release of hydrogen ion, ADP and a ribose 1,5-biphosphate. Ribose 1,5-biphosphate is then phosphorylated through a ribose 1,5-bisphosphokinase resulting in the release of ADP and phosphoribosyl pyrophosphate. Phosphoribosyl pyrophosphate will then participate in the purine nucleotides de novo biosynthesis pathway. Alternatively pentose phosphate and D-ribose 5-phosphate's interaction can be phosphorylated through an ATP driven ribose-phosphate diphosphokinase resulting in a release of a hydrogen ion, an AMP and a phosphoribosyl pyrophosphate which will again participate in the purine nucleotides de novo biosynthesis pathway.

Pathway: PRPP Biosynthesis (SMP0426616)